SRR22360821_bin.11 (ParkinsonLab/Chicken_microbiome): L-glutamate degradation II
Organism: an organism or community that the file does not name
7 reactions and 1 gene.

reaction | equation | compartment | EC | gene rule | PMID
L-Aspartate:2-oxoglutarate aminotransferase | 2-Oxoglutarate + L-Aspartate <=> L-Glutamate + Oxaloacetate | cytosol | 2.6.1.1 | k141_93241_984_2141 | -
L-Phenylalanine:2-oxoglutarate aminotransferase | 2-Oxoglutarate + L-Phenylalanine <=> L-Glutamate + Phenylpyruvate | cytosol | 2.6.1.1, 2.6.1.57, 2.6.1.27 | k141_93241_984_2141 | -
L-Tyrosine:2-oxoglutarate aminotransferase | 2-Oxoglutarate + L-Tyrosine <=> L-Glutamate + p-hydroxyphenylpyruvate | cytosol | 2.6.1.1 | k141_93241_984_2141 | -
L-Cysteine:2-oxoglutarate aminotransferase | 2-Oxoglutarate + L-Cysteine <=> L-Glutamate + Mercaptopyruvate | cytosol | 2.6.1.1 | k141_93241_984_2141 | -
L-Cysteate:2-oxoglutarate aminotransferase | 2-Oxoglutarate + L-Cysteate <=> L-Glutamate + 3-Sulfopyruvate | cytosol | 2.6.1.1 | k141_93241_984_2141 | -
3-Sulfino-L-alanine:2-oxoglutarate aminotransferase | 2-Oxoglutarate + 3-Sulfinoalanine <=> L-Glutamate + 3-Sulfinopyruvate | cytosol | 2.6.1.1 | k141_93241_984_2141 | -
L-erythro-4-Hydroxyglutamate:2-oxoglutarate aminotransferase | 2-Oxoglutarate + (2S,4R)-2-amino-4-hydroxypentanedioate <=> L-Glutamate + (2R)-2-hydroxy-4-oxopentanedioate | cytosol | 2.6.1.1 | k141_93241_984_2141 | -